P1_B11 (Mvgnu/glyclact): Membrane Lipid Metabolism
Organism: an organism or community that the file does not name
36 reactions and 21 genes.
The model file names no subsystems; reactions are grouped by the subsystem or pathway that their identifiers have in BiGG, VMH, KEGG or MetaCyc, so a group may be only a fragment of its pathway.

1. Acetyl-CoA C-acetyltransferase (ACACT1r), EC 2.3.1.9
   2 Acetyl-CoA <-> Acetoacetyl-CoA + CoA  (cytosol)
   Genes: MHIAMECG_00042 or MHIAMECG_01538

2. Acetyl-CoA C-acyltransferase (hexanoyl-CoA) (r) (ACACT3r), EC 2.3.1.9
   Acetyl-CoA + Hexanoyl-CoA (n-C6:0CoA) <-> 3-Oxooctanoyl-CoA + CoA  (cytosol)
   Genes: MHIAMECG_01138

3. 3-hydroxyacyl-CoA dehydrogenase (3-oxooctanoyl-CoA) (HACD3), EC 1.1.1.211, 1.1.1.35
   3-Oxooctanoyl-CoA + H+ + NADH <-> (S)-3-Hydroxyoctanoyl-CoA + NAD+  (cytosol)
   Genes: MHIAMECG_01137

4. 3-hydroxyacyl-CoA dehydratase (3-hydroxyoctanoyl-CoA) (ECOAH3), EC 4.2.1.17, 4.2.1.74
   (S)-3-Hydroxyoctanoyl-CoA <-> H2O + Trans-Oct-2-enoyl-CoA  (cytosol)
   Genes: MHIAMECG_00420 or MHIAMECG_01495 or MHIAMECG_02980 or MHIAMECG_03259 or MHIAMECG_03584

5. Acyl-CoA dehydrogenase (octanoyl-CoA) (ACOAD3f), EC 1.3.3.6, 1.3.8.7, 1.3.8.8, 1.3.99.-, 1.3.99.3
   FAD + Octanoyl-CoA (n-C8:0CoA) <-> FADH2 + Trans-Oct-2-enoyl-CoA  (cytosol)

6. Acetyl-CoA C-acyltransferase (octanoyl-CoA) (r) (ACACT4r), EC 2.3.1.16, 2.3.1.9
   Acetyl-CoA + Octanoyl-CoA (n-C8:0CoA) <-> 3-Oxodecanoyl-CoA + CoA  (cytosol)
   Genes: MHIAMECG_01138

7. 3-hydroxyacyl-CoA dehydrogenase (3-oxodecanoyl-CoA) (HACD4), EC 1.1.1.211, 1.1.1.35
   3-Oxodecanoyl-CoA + H+ + NADH <-> (S)-3-Hydroxydecanoyl-CoA + NAD+  (cytosol)
   Genes: MHIAMECG_01137

8. 3-hydroxyacyl-CoA dehydratase (3-hydroxydecanoyl-CoA) (ECOAH4), EC 4.2.1.17, 4.2.1.74
   (S)-3-Hydroxydecanoyl-CoA <-> Trans-Dec-2-enoyl-CoA + H2O  (cytosol)
   Genes: MHIAMECG_00420 or MHIAMECG_01495 or MHIAMECG_02980 or MHIAMECG_03259 or MHIAMECG_03584

9. Acyl-CoA dehydrogenase (decanoyl-CoA) (ACOAD4f), EC 1.3.99.3
   Decanoyl-CoA (n-C10:0CoA) + FAD <-> Trans-Dec-2-enoyl-CoA + FADH2  (cytosol)

10. Acetyl-CoA C-acyltransferase (decanoyl-CoA) (r) (ACACT5r), EC 2.3.1.9
   Acetyl-CoA + Decanoyl-CoA (n-C10:0CoA) <-> 3-Oxododecanoyl-CoA + CoA  (cytosol)
   Genes: MHIAMECG_01538

11. 3-hydroxyacyl-CoA dehydrogenase (3-oxododecanoyl-CoA) (HACD5), EC 1.1.1.211, 1.1.1.35
   3-Oxododecanoyl-CoA + H+ + NADH <-> (S)-3-Hydroxydodecanoyl-CoA + NAD+  (cytosol)
   Genes: MHIAMECG_01137

12. 3-hydroxyacyl-CoA dehydratase (3-hydroxydodecanoyl-CoA) (ECOAH5), EC 4.2.1.17, 4.2.1.74
   (S)-3-Hydroxydodecanoyl-CoA <-> Trans-Dodec-2-enoyl-CoA + H2O  (cytosol)
   Genes: MHIAMECG_01495 or MHIAMECG_02980 or MHIAMECG_03259

13. Acetyl-CoA C-acyltransferase (dodecanoyl-CoA) (r) (ACACT6r), EC 2.3.1.16, 2.3.1.9
   Acetyl-CoA + Dodecanoyl-CoA (n-C12:0CoA) <-> 3-Oxotetradecanoyl-CoA + CoA  (cytosol)

14. 3-hydroxyacyl-CoA dehydrogenase (3-oxotetradecanoyl-CoA) (HACD6), EC 1.1.1.211, 1.1.1.35
   3-Oxotetradecanoyl-CoA + H+ + NADH <-> (S)-3-Hydroxytetradecanoyl-CoA + NAD+  (cytosol)
   Genes: MHIAMECG_01137

15. 3-hydroxyacyl-CoA dehydratase (3-hydroxytetradecanoyl-CoA) (ECOAH6), EC 4.2.1.17, 4.2.1.74
   (S)-3-Hydroxytetradecanoyl-CoA <-> H2O + Trans-Tetradec-2-enoyl-CoA  (cytosol)
   Genes: MHIAMECG_00420 or MHIAMECG_01495 or MHIAMECG_02980 or MHIAMECG_03259 or MHIAMECG_03584

16. Acyl-CoA dehydrogenase (tetradecanoyl-CoA) (ACOAD6f), EC 1.3.3.6, 1.3.8.7, 1.3.8.8, 1.3.8.9, 1.3.99.-, 1.3.99.3
   FAD + Tetradecanoyl-CoA (n-C14:0CoA) <-> FADH2 + Trans-Tetradec-2-enoyl-CoA  (cytosol)

17. 3-cis-2-trans-enoyl-CoA isomerase (CTECOAI6), EC 5.3.3.8
   Tetradecenoyl-CoA (n-C14:1CoA) <-> Trans-Tetradec-2-enoyl-CoA  (cytosol)
   Genes: MHIAMECG_01495 or MHIAMECG_02980 or MHIAMECG_03259

18. Acetyl-CoA C-acyltransferase (tetradecanoyl-CoA) (r) (ACACT7r), EC 2.3.1.155, 2.3.1.16, 2.3.1.9
   Acetyl-CoA + Tetradecanoyl-CoA (n-C14:0CoA) <-> 3-Oxohexadecanoyl-CoA + CoA  (cytosol)
   Genes: MHIAMECG_01138

19. 3-hydroxyacyl-CoA dehydrogenase (3-oxohexadecanoyl-CoA) (HACD7), EC 1.1.1.211, 1.1.1.35
   3-Oxohexadecanoyl-CoA + H+ + NADH <-> (S)-3-Hydroxyhexadecanoyl-CoA + NAD+  (cytosol)
   Genes: MHIAMECG_01137

20. 3-hydroxyacyl-CoA dehydratase (3-hydroxyhexadecanoyl-CoA) (ECOAH7), EC 4.2.1.17, 4.2.1.74
   (S)-3-Hydroxyhexadecanoyl-CoA <-> H2O + Trans-Hexadec-2-enoyl-CoA  (cytosol)
   Genes: MHIAMECG_00420 or MHIAMECG_01495 or MHIAMECG_02980 or MHIAMECG_03259 or MHIAMECG_03584

21. Acyl-CoA dehydrogenase (hexadecanoyl-CoA) (ACOAD7f), EC 1.3.3.6, 1.3.8.7, 1.3.8.8, 1.3.8.9, 1.3.99.-, 1.3.99.3
   FAD + Palmitoyl-CoA (n-C16:0CoA) <-> FADH2 + Trans-Hexadec-2-enoyl-CoA  (cytosol)

22. 3-cis-2-trans-enoyl-CoA isomerase (CTECOAI7), EC 5.3.3.8
   Hexadecenoyl-CoA (n-C16:1CoA) <-> Trans-Hexadec-2-enoyl-CoA  (cytosol)
   Genes: MHIAMECG_01495 or MHIAMECG_02980 or MHIAMECG_03259

23. Acetyl-CoA carboxylase (ACCOAC), EC 6.4.1.2
   Acetyl-CoA + ATP + Bicarbonate -> ADP + H+ + Malonyl CoA + Phosphate  (cytosol)
   Genes: MHIAMECG_00300 or MHIAMECG_03581 or (MHIAMECG_00065 and MHIAMECG_00066 and MHIAMECG_00489 and MHIAMECG_00490 and MHIAMECG_02836)

24. Malonyl-CoA-ACP transacylase (MCOATA), EC 2.3.1.-, 2.3.1.0, 2.3.1.39, 2.3.1.85, 2.3.1.86
   Acyl carrier protein + Malonyl CoA <-> CoA + Malonyl-[acyl-carrier protein]  (cytosol)
   Genes: MHIAMECG_00005 or MHIAMECG_02322 or MHIAMECG_02642 or MHIAMECG_03599

25. Acyl-CoA dehydrogenase (octadecanoyl-CoA) (ACOAD8f)
   FAD + Stearoyl-CoA (n-C18:0CoA) <-> FADH2 + Trans-Octadec-2-enoyl-CoA  (cytosol)

26. 3-cis-2-trans-enoyl-CoA isomerase (CTECOAI8), EC 5.3.3.8
   Octadecenoyl-CoA (n-C18:1CoA) <-> Trans-Octadec-2-enoyl-CoA  (cytosol)
   Genes: MHIAMECG_01495 or MHIAMECG_02980 or MHIAMECG_03259

27. 3-hydroxyacyl-CoA dehydratase (3-hydroxyoctadecanoyl-CoA) (ECOAH8), EC 4.2.1.134, 4.2.1.17
   (S)-3-Hydroxyoctadecanoyl-CoA <-> H2O + Trans-Octadec-2-enoyl-CoA  (cytosol)
   Genes: MHIAMECG_01495 or MHIAMECG_02980 or MHIAMECG_03259

28. 3-hydroxyacyl-CoA dehydratase (3-hydroxybutanoyl-CoA) (ECOAH1), EC 4.2.1.150, 4.2.1.17, 4.2.1.55
   (S)-3-Hydroxybutanoyl-CoA <-> Crotonoyl-CoA + H2O  (cytosol)
   Genes: MHIAMECG_01495 or MHIAMECG_02980 or MHIAMECG_03259

29. Acyl-CoA dehydrogenase (butanoyl-CoA) (ACOAD1fr)
   Crotonoyl-CoA + FADH2 -> Butanoyl-CoA + FAD  (cytosol)
   Genes: MHIAMECG_00418

30. Acetyl-CoA C-acyltransferase (butanoyl-CoA) (r) (ACACT2r), EC 2.3.1.16, 2.3.1.9
   Acetyl-CoA + Butanoyl-CoA <-> 3-Oxohexanoyl-CoA + CoA  (cytosol)
   Genes: MHIAMECG_01138

31. 3-hydroxyacyl-CoA dehydrogenase (3-oxohexanoyl-CoA) (HACD2), EC 1.1.1.211, 1.1.1.35
   3-Oxohexanoyl-CoA + H+ + NADH <-> (S)-3-Hydroxyhexanoyl-CoA + NAD+  (cytosol)
   Genes: MHIAMECG_01137

32. 3-hydroxyacyl-CoA dehydratase (3-hydroxyhexanoyl-CoA) (ECOAH2), EC 4.2.1.17, 4.2.1.74
   (S)-3-Hydroxyhexanoyl-CoA <-> H2O + Trans-Hex-2-enoyl-CoA  (cytosol)
   Genes: MHIAMECG_00420 or MHIAMECG_01495 or MHIAMECG_02980 or MHIAMECG_03259 or MHIAMECG_03584

33. Acyl-CoA dehydrogenase (butanoyl-CoA) (ACOAD1f), EC 1.3.3.6, 1.3.8.1, 1.3.8.7, 1.3.99.-, 1.3.99.3
   Butanoyl-CoA + FAD -> Crotonoyl-CoA + FADH2  (cytosol)

34. Acetyl-CoA C-acyltransferase (3-oxovaleryl-CoA) (VCACT)
   Acetyl-CoA + Propanoyl-CoA <-> 3-Ocopentanoyl-CoA + CoA  (cytosol)

35. 3-hydroxyacyl-CoA dehydrogenase (3-hydroxyacyl-CoA dehydrogenase (3-oxovaleryl-CoA)) (HVCD)
   3-Ocopentanoyl-CoA + H+ + NADH <-> 3-Hydroxypentoyl-CoA + NAD+  (cytosol)

36. 3-hydroxyacyl-CoA dehydratase (3-hydroxypentanoyl-CoA) (VECOAH)
   3-Hydroxypentoyl-CoA <-> H2O + Pent-2-enoyl-CoA  (cytosol)
   Genes: MHIAMECG_01495 or MHIAMECG_02980 or MHIAMECG_03259